One subsystem of EMBL GEMs Fulvimarina pelagi HTCC2506, a genome-scale metabolic model of Fulvimarina pelagi HTCC2506: 3 reactions and 3 genes.
The model file names no subsystems; reactions are grouped by the subsystem or pathway that their identifiers have in BiGG, VMH, KEGG or MetaCyc, so a group may be only a fragment of its pathway.

reaction | equation | compartment | EC | gene rule | PMID
Dihydroneopterin aldolase | Dihydroneopterin → Glycolaldehyde + 2 Amino 4 hydroxy 6 hydroxymethyl 7 8 dihydropteridine | cytosol | - | WP_007066948.1 | -
Dihydropteroate synthase | 4-Aminobenzoate + 2 Amino 4 hydroxy 6 hydroxymethyl 7 8 dihydropteridine → Dihydropteroate + H2O | cytosol | - | WP_007066949.1 | -
PABB | Chorismate + Ammonium → 4-amino-4-deoxychorismate + H2O | cytosol | 2.6.1.85 | WP_007067116.1 | -

Genes: WP_007066948.1, WP_007066949.1, WP_007067116.1

Subsystem: Folate biosynthesis